Prokaryote_Universal (emmamglass/reconstructor): 2,4-dinitrotoluene degradation
Organism: an organism or community that the file does not name
9 reactions.
The model file names no subsystems; reactions are grouped by the subsystem or pathway that their identifiers have in BiGG, VMH, KEGG or MetaCyc, so a group may be only a fragment of its pathway.

1. RXN-8824
   H2O + 2,4-dihydroxy-5-methyl-6-oxohexa-2,4-dienoate -> Pyruvate + H+ + 3-Oxo-2-methylpropanoate  (cytosol)

2. 2-methyl-3-oxopropanoate:NAD+ 3-oxidoreductase (CoA-propanoylating), EC 1.2.1.27
   H2O + NAD + CoA + 3-Oxo-2-methylpropanoate <-> NADH + H+ + Propionyl-CoA + H2CO3  (cytosol)

3. Methylmalonate-Semialdehyde Dehydrogenase (Acylating), EC 1.2.1.27
   H2O + NAD + CoA + 3-Oxo-2-methylpropanoate <-> NADH + H+ + Propionyl-CoA + H2CO3  (cytosol)

4. Methylmalonate-Semialdehyde Dehydrogenase (Acylating), EC 1.2.1.27
   H2O + NAD + CoA + 3-Oxo-2-methylpropanoate <-> NADH + H+ + Propionyl-CoA + H2CO3  (cytosol)

5. Methylmalonate-Semialdehyde Dehydrogenase (Acylating), EC 1.2.1.27
   H2O + NAD + CoA + 3-Oxo-2-methylpropanoate <-> NADH + H+ + Propionyl-CoA + H2CO3  (cytosol)

6. Methylmalonate-Semialdehyde Dehydrogenase (Acylating), EC 1.2.1.27
   H2O + NAD + CoA + 3-Oxo-2-methylpropanoate <-> NADH + H+ + Propionyl-CoA + H2CO3  (cytosol)

7. rxn44349_c, EC 1.14.13.210
   O2 + 4-Methyl-5-nitrocatechol + NADH-P-OR-NOP <-> H2O + Nitrite + 2-Hydroxy-5-methyl-1,4-benzoquinone + NAD(P)+  (cytosol)

8. rxn45040_c, EC 5.3.2.-
   2,4-dihydroxy-5-methyl-6-oxohexa-2,4-dienoate <-> 4-hydroxy-2-keto-5-methyl-6-oxo-3-hexenoate  (cytosol)

9. rxn41136_c, EC 3.7.1.-
   H2O + 4-hydroxy-2-keto-5-methyl-6-oxo-3-hexenoate -> Pyruvate + H+ + 3-Oxo-2-methylpropanoate  (cytosol)